One subsystem of Shewanella_baltica_S14_bc11__testmultiplegenomes_RAST_fbamodel_SEED_model (TheMEMOLab/SalmonMicrobialGenomeAtlas_SMGA), a genome-scale metabolic model of Shewanella baltica: 9 reactions and 12 genes.
The model file names no subsystems; reactions are grouped by the subsystem or pathway that their identifiers have in BiGG, VMH, KEGG or MetaCyc, so a group may be only a fragment of its pathway.

- CoA + 2-Oxobutyrate <-> Formate + Propionyl-CoA in the cytosol_0. propanoyl CoA formate C propanoyltransferase (EC 2.3.1.-, 2.3.1.54), encoded by Shewanella_baltica_S14_bc11__testmultiplegenomes.RAST.CDS.1692.
- Phosphate + Propionyl-CoA <-> CoA + Propionyl phosphate in the cytosol_0. propanoyl CoA phosphate propanoyltransferase (EC 2.3.1.-, 2.3.1.222, 2.3.1.8), encoded by Shewanella_baltica_S14_bc11__testmultiplegenomes.RAST.CDS.1688.
- H2O + Oxaloacetate + Propionyl-CoA -> CoA + H+ + 2-Methylcitrate in the cytosol_0. propanoyl CoA oxaloacetate C propanoyltransferase thioester hydrolysing 1 carboxyethyl forming (EC 2.3.3.5, 4.1.3.31), encoded by Shewanella_baltica_S14_bc11__testmultiplegenomes.RAST.CDS.342.
- Glycerone-phosphate -> Phosphate + 2-Oxopropanal in the cytosol_0. glycerone phosphate phosphate lyase methylglyoxal forming (EC 4.2.3.3), encoded by Shewanella_baltica_S14_bc11__testmultiplegenomes.RAST.CDS.3105.
- NADPH + H+ + 2-Oxopropanal <-> NADP + Acetol in the cytosol_0. aldose reductase (methylglyoxal) (EC 1.1.1.-), encoded by Shewanella_baltica_S14_bc11__testmultiplegenomes.RAST.CDS.4324.
- Methylisocitrate <-> Pyruvate + Succinate in the cytosol_0. 2S 3R 3 hydroxybutane 1 2 3 tricarboxylate pyruvate lyase succinate forming (EC 4.1.3.30), encoded by Shewanella_baltica_S14_bc11__testmultiplegenomes.RAST.CDS.344.
- CoA + Propionyladenylate -> AMP + H+ + Propionyl-CoA in the cytosol_0. Propionyladenylate CoA propionyltransferase (EC 6.2.1.1, 6.2.1.17), encoded by Shewanella_baltica_S14_bc11__testmultiplegenomes.RAST.CDS.2746.
- Methylisocitrate <-> H2O + cis-2-Methylaconitate in the cytosol_0. (2S,3R)-3-Hydroxybutane-1,2,3-tricarboxylate hydro-lyase (EC 4.2.1.99), encoded by Shewanella_baltica_S14_bc11__testmultiplegenomes.RAST.CDS.441.
- NADH + H+ + Propanal <-> NAD + Optal in the cytosol_0. Propane-1,3-diol:NAD+ 1-oxidoreductase (EC 1.1.1.1, 1.1.1.202), encoded by Shewanella_baltica_S14_bc11__testmultiplegenomes.RAST.CDS.1283 or Shewanella_baltica_S14_bc11__testmultiplegenomes.RAST.CDS.708 or Shewanella_baltica_S14_bc11__testmultiplegenomes.RAST.CDS.1977 or Shewanella_baltica_S14_bc11__testmultiplegenomes.RAST.CDS.2409.

Subsystem: Propanoate metabolism